Pantothenate and CoA biosynthesis in Pimelobacter simplex
Subsystem of KBase model GCF_000785495.1, a genome-scale metabolic model of Pimelobacter simplex. It holds 11 reactions and 12 genes.
The model file names no subsystems; reactions are grouped by the subsystem or pathway that their identifiers have in BiGG, VMH, KEGG or MetaCyc, so a group may be only a fragment of its pathway.

1. CoA:apo-[acyl-carrier-protein] pantetheinephosphotransferase (rxn06023_c0), EC 2.7.8.-, 2.7.8.7
   CoA + apo-ACP <=> Adenosine 3-5-bisphosphate + ACP  (cytosol)
   Genes: KR76_RS06640

2. ATP:pantothenate 4'-phosphotransferase (rxn12510_c0), EC 2.7.1.33
   ATP + PAN <=> ADP + H+ + 4-phosphopantothenate  (cytosol)
   Genes: KR76_RS03485 or coaA

3. (R)-4'-Phosphopantothenate:L-cysteine ligase (rxn09177_c0), EC 6.3.2.5
   CTP + L-Cysteine + 4-phosphopantothenate => PPi + CMP + 2 H+ + (R)-4'-Phosphopantothenoyl-L-cysteine  (cytosol)
   Genes: coaBC and KR76_RS27810

4. N-[(R)-4'-Phosphopantothenoyl]-L-cysteine carboxy-lyase (rxn02341_c0), EC 4.1.1.36
   H+ + (R)-4'-Phosphopantothenoyl-L-cysteine => CO2 + Phosphopantetheine  (cytosol)
   Genes: coaBC and KR76_RS27810

5. ATP:pantetheine-4'-phosphate adenylyltransferase (rxn02175_c0), EC 2.7.7.3
   ATP + Phosphopantetheine <=> PPi + Dephospho-CoA  (cytosol)
   Genes: coaD

6. ATP:dephospho-CoA 3'-phosphotransferase (rxn00100_c0), EC 2.7.1.24
   ATP + Dephospho-CoA => ADP + CoA + H+  (cytosol)
   Genes: coaE

7. (R)-4'-Phosphopantothenate:L-cysteine ligase (rxn12512_c0), EC 6.3.2.5, 6.3.2.51
   ATP + L-Cysteine + 4-phosphopantothenate => PPi + AMP + 2 H+ + (R)-4'-Phosphopantothenoyl-L-cysteine  (cytosol)
   Genes: coaBC and KR76_RS27810

8. (R)-Pantoate:NADP+ 2-oxidoreductase (rxn01790_c0), EC 1.1.1.169
   NADP + Pantoate <=> NADPH + H+ + 2-Dehydropantoate  (cytosol)
   Genes: ilvC or (KR76_RS24630 and KR76_RS25425)

9. 5,10-Methylenetetrahydrofolate:3-methyl-2-oxobutanoate hydroxymethyltransferase (rxn00912_c0), EC 2.1.2.11
   H2O + 3-Methyl-2-oxobutanoate + 5-10-Methylenetetrahydrofolate <=> Tetrahydrofolate + 2-Dehydropantoate  (cytosol)
   Genes: panB

10. 2,3-Dihydroxy-3-methylbutanoate:NADP+ oxidoreductase (isomerizing) (rxn02186_c0), EC 1.1.1.86
   NADPH + H+ + ALCTT <=> NADP + 2,3-Dihydroxy-isovalerate  (cytosol)
   Genes: ilvC

11. 2,3-Dihydroxy-3-methylbutanoate hydro-lyase (rxn00898_c0), EC 4.2.1.9
   2,3-Dihydroxy-isovalerate => H2O + 3-Methyl-2-oxobutanoate  (cytosol)
   Genes: ilvD